One subsystem of AGORA2 Campylobacter coli 1417, a genome-scale metabolic model of Campylobacter coli 1417, version 2.01: 13 reactions and 21 genes.

reaction | equation | compartment | EC | gene rule | PMID
2-Aminomuconate Reductase | 2-aminomuconate(2-) + H2O + H+ + NADPH → 2-oxoadipate(2-) + NADP+ + Ammonium | cytosol | 1.5.1.- | FOC43_RS00105 | -
anthranilate synthase | chorismate + L-glutamine → anthranilate + L-glutamate + H+ + Pyruvate | cytosol | 4.1.3.27 | 887293.3.1795_1.peg or 887293.3.1796_2_5.peg | -
anthranilate phosphoribosyltransferase | anthranilate + 5-Phospho-alpha-D-ribose 1-diphosphate → Diphosphate + N-(5-Phospho-D-ribosyl)anthranilate | cytosol | 2.4.2.18 | 887293.3.1796_2_5.peg | -
phosphoribosylanthranilate isomerase | N-(5-Phospho-D-ribosyl)anthranilate ⇌ 1-(2-Carboxyphenylamino)-1-deoxy-D-ribulose 5-phosphate | cytosol | 5.3.1.24 | 887293.3.1797_6.peg | -
indole-3-glycerol-phosphate synthase | 1-(2-Carboxyphenylamino)-1-deoxy-D-ribulose 5-phosphate + H+ → C-(3-Indolyl)-glycerol 3-phosphate + CO2 + H2O | cytosol | 4.1.1.48 | 887293.3.888_9.peg | -
tryptophan synthase (indoleglycerol phosphate) | C-(3-Indolyl)-glycerol 3-phosphate + L-serine → Glyceraldehyde 3-phosphate + H2O + L-tryptophan | cytosol | 4.2.1.20 | 887293.3.1798_11.peg or 887293.3.1799_10.peg | -
(1S,2R)-1-C-(indol-3-yl)glycerol 3-phosphate | C-(3-Indolyl)-glycerol 3-phosphate ⇌ Glyceraldehyde 3-phosphate + Indole | cytosol | 4.2.1.20 | (CCO37_RS00300 and CCO37_RS00305) or CCO37_RS06365 | -
tryptophan synthase (indole) | Indole + L-serine → H2O + L-tryptophan | cytosol | 4.2.1.122, 4.2.1.20 | (CCO37_RS00300 and CCO37_RS00305) or CCO37_RS06365 | -
anthranilate synthase 2 | chorismate + Ammonium → anthranilate + H2O + H+ + Pyruvate | cytosol | 4.1.3.27 | (CCO37_RS00320 and CCO37_RS00315) or (CCO37_RS04455 or prpB) | -
5-(2-Formylethyl)-4,6-dihydroxypicolinate: NADP+ Oxidoreductase | 5-(beta-Formylethyl)-4,6-dihydroxypicolinate + H2O + NADP+ ⇌ 5-(beta-Carboxyethyl)-4,6-dihydroxypicolinate + 2 H+ + NADPH | cytosol | - | WP_002783302.1 or CCO37_RS01360 | -
5-(2-Formylethyl)-4,6-dihydroxypicolinate: NAD+ Oxidoreductase | 5-(beta-Formylethyl)-4,6-dihydroxypicolinate + H2O + NAD+ ⇌ 5-(beta-Carboxyethyl)-4,6-dihydroxypicolinate + 2 H+ + NADH | cytosol | - | CCO37_RS01360 or WP_002783302.1 | -
Catalase | 2 3-hydroxyanthranilate + 4 O2 → Cinnavalininate + 2 Hydrogen peroxide + 4 H+ + 2 superoxide | cytosol | 1.11.1.6 | WP_002783865.1 or CCO37_RS08825 or CCO37_RS05505 or WP_002781067.1 | -
Picolinic Acid Decarboxylase | cis,cis-2-amino-3-(3-oxoprop-1-enyl)but-2-enedioate + H+ → 2-aminomuconate 6-semialdehyde(1-) + CO2 | cytosol | 4.1.1.45 | pckA | -

Subsystem: Tryptophan metabolism